One subsystem of ModelinRefCondition_thf_c (bgoli/cbmpy-dev), a genome-scale metabolic model of an organism or community that the file does not name: 3 reactions.
The model file names no subsystems; reactions are grouped by the subsystem or pathway that their identifiers have in BiGG, VMH, KEGG or MetaCyc, so a group may be only a fragment of its pathway.

- Glycerol 3-phosphate + ADPglucose → ADP + H+ + 2-(beta-D-Glucosyl)-sn-glycerol 3-phosphate in the cytosol. glucosylglycerol-phosphate synthase (EC 2.4.1.213), no gene assigned.
- H2O + 2-(beta-D-Glucosyl)-sn-glycerol 3-phosphate → Phosphate + 2-(beta-D-Glucosyl)-sn-glycerol in the cytosol. glucosylglycerol 3-phosphatase (EC 3.1.3.69), no gene assigned.
- H2O + Maltose → 2 D-Glucose in the cytosol. alpha-glucosidase (EC 3.2.1.20), no gene assigned.

Subsystem: Starch and sucrose metabolism